Nitrogen metabolism in an organism or community that the file does not name
Subsystem of 1224745.3.PATRIC.KEGGprot.bhi (csbl/cdifficile_diet_interactions), a genome-scale metabolic model of an organism or community that the file does not name. It holds 7 reactions and 17 genes.
The model file names no subsystems; reactions are grouped by the subsystem or pathway that their identifiers have in BiGG, VMH, KEGG or MetaCyc, so a group may be only a fragment of its pathway.
The model names genes by KEGG entries, such as cdf:CD630_28420. These are probably homologs, not this organism's own genes.

reaction | equation | compartment | EC | gene rule | PMID
rxn00388_c: Nitrile aminohydrolase | R-CN + 2 H2O ⇌ Carboxylic acid + NH3 | cytosol | 3.5.5.1, 3.5.5.2, 3.5.5.5 | cdf:CD630_28420 or lrs:PX52LOC_04805 | -
rxn27936_c: Hydroxylamine Reductase (Nadh) | Hydroxylamine + NADH + 2 H+ → H2O + NAD + NH3 | cytosol | 1.7.1.10, 1.7.99.1 | cdf:CD630_21680 | -
rxn06874_c: reduced ferredoxin:dinitrogen oxidoreductase (ATP-hydrolysing) | N2 + 16 H2O + 16 ATP + 8 Reducedferredoxin ⇌ H2 + 16 ADP + 16 Phosphate + 2 NH3 + 6 H+ + 8 Oxidizedferredoxin | cytosol | 1.18.6.1 | tsg:HLK68_07465 or mzi:HWN40_01995 | -
rxn32447_c: Ferredoxin--Nitrite Reductase | 7 H+ + Nitrite + 6 Reducedferredoxin ⇌ 2 H2O + NH3 + 6 Oxidizedferredoxin | cytosol | 1.7.7.1 | cdf:CD630_24310 | -
rxn01016_c: ATP:carbamate phosphotransferase | Carbamate + ATP ⇌ ADP + Carbamoylphosphate | cytosol | 2.7.2.2 | cdf:CD630_35910 or haxi:HAALTHF_04080n or cdf:CD630_35890 or cdf:CD630_35880 or cdc:CD196_3382 | -
rxn14250_c: ethylnitronate:oxygen 2-oxidoreductase (nitrite-forming) | Ethylnitronate + O2 + H+ + FMNH2 ⇌ H2O + FMN + Acetaldehyde + Nitrite | cytosol | 1.13.12.16 | amij:EQM06_11510 or pdc:CDIF630_02349 | -
rxn14028_c: ammonium-hydroxide:NADP+ oxidoreductase | Nitrite + 3 NADH + 4 H+ → NH4OH + H2O + 3 NAD | cytosol | 1.7.1.4 | cia:BEN51_09555 or cbj:H04402_01403 or ctc:CTC_02521 or fva:FV113G1_06790 | -

Genes: cdf:CD630_28420, lrs:PX52LOC_04805, cdf:CD630_21680, tsg:HLK68_07465, mzi:HWN40_01995, cdf:CD630_35910, haxi:HAALTHF_04080n, cdf:CD630_35890, cdf:CD630_35880, cdc:CD196_3382, cia:BEN51_09555, cbj:H04402_01403, ctc:CTC_02521, fva:FV113G1_06790, amij:EQM06_11510, pdc:CDIF630_02349, cdf:CD630_24310